One subsystem of EMBL GEMs Prevotella micans DSM 21469 JCM 16134, a genome-scale metabolic model of Prevotella micans DSM 21469 JCM 16134: 9 reactions and 5 genes.
The model file names no subsystems; reactions are grouped by the subsystem or pathway that their identifiers have in BiGG, VMH, KEGG or MetaCyc, so a group may be only a fragment of its pathway.

- L-Aspartate 4-semialdehyde + Nicotinamide adenine dinucleotide phosphate + Phosphate <-> 4-Phospho-L-aspartate + H+ + Nicotinamide adenine dinucleotide phosphate - reduced in the cytosol. Aspartate-semialdehyde dehydrogenase (EC 1.2.1.11), no gene assigned.
- L-Aspartate + ATP <-> 4-Phospho-L-aspartate + ADP in the cytosol. Aspartate kinase (EC 2.7.2.4), encoded by WP_018571916.1.
- L-Allo-threonine + Nicotinamide adenine dinucleotide phosphate <-> L-2-Amino-3-oxobutanoate + H+ + Nicotinamide adenine dinucleotide phosphate - reduced in the cytosol. L-allo-threonine dehydrogenase (EC 1.1.1.381), encoded by WP_006952489.1 or WP_006952519.1.
- L-Aspartate 4-semialdehyde + Pyruvate -> 2,3-Dihydrodipicolinate + H+ + 2 H2O in the cytosol. Dihydrodipicolinate synthase, encoded by WP_006951482.1.
- 2,3-Dihydrodipicolinate + H+ + Nicotinamide adenine dinucleotide phosphate - reduced -> Nicotinamide adenine dinucleotide phosphate + 2,3,4,5-Tetrahydrodipicolinate in the cytosol. Dihydrodipicolinate reductase (NADPH) (EC 1.3.1.26), encoded by WP_006952892.1.
- H2O + Succinyl-CoA + 2,3,4,5-Tetrahydrodipicolinate -> Coenzyme A + N-Succinyl-2-L-amino-6-oxoheptanedioate in the cytosol. Tetrahydrodipicolinate succinylase (EC 2.3.1.117), no gene assigned.
- 2-Oxoglutarate + N-Succinyl-LL-2,6-diaminoheptanedioate <-> L-Glutamate + N-Succinyl-2-L-amino-6-oxoheptanedioate in the cytosol. Succinyldiaminopimelate transaminase (EC 2.6.1.17), no gene assigned.
- H2O + N-Succinyl-LL-2,6-diaminoheptanedioate -> LL-2,6-Diaminoheptanedioate + Succinate in the cytosol. Succinyl-diaminopimelate desuccinylase (EC 3.5.1.18), no gene assigned.
- LL-2,6-Diaminoheptanedioate <-> Meso-2,6-Diaminoheptanedioate in the cytosol. Diaminopimelate epimerase (EC 5.1.1.7), no gene assigned.

Genes: WP_018571916.1, WP_006952489.1, WP_006952519.1, WP_006952892.1, WP_006951482.1

Subsystem: Threonine and Lysine Metabolism